Alternate Carbon Metabolism in an organism or community that the file does not name
Subsystem of iOpol (iAMB-RWTH-Aachen/Opol-GSMM), a genome-scale metabolic model of an organism or community that the file does not name. It holds 37 reactions and 42 genes.
The model file names no subsystems; reactions are grouped by the subsystem or pathway that their identifiers have in BiGG, VMH, KEGG or MetaCyc, so a group may be only a fragment of its pathway.

1. L-sorbitol dehydrogenase (L-sorbose-producing) (SBTD_L), EC 1.1.1.14
   NAD+ + L-Sorbitol → H+ + NADH + L-Sorbose  (cytosol)
   Genes: OGAPODRAFT_23093

2. aldehyde dehydrogenase (acetaldehyde, NADP) (ALDD2y), EC 1.2.1.4
   H2O + NADP + Acetaldehyde → 2 H+ + NADPH + Acetate  (cytosol)
   Genes: OGAPODRAFT_50694 or OGAPODRAFT_16764 or OGAPODRAFT_16764

3. Deoxyribokinase (DRBK), EC 2.7.1.15
   ATP + Deoxyribose → ADP + H+ + 2-Deoxy-D-ribose 5-phosphate  (cytosol)
   Genes: OGAPODRAFT_16034

4. Phosphofructokinase (PFK_2), EC 2.7.1.11
   ATP + D-Tagatose 6-phosphate → ADP + H+ + D-Tagatose 1,6-biphosphate  (cytosol)
   Genes: OGAPODRAFT_15722 and OGAPODRAFT_16992

5. Acetaldehyde condensation (ACALDCD)
   2 Acetaldehyde → (R)-Acetoin  (cytosol)
   Genes: OGAPODRAFT_99052

6. 1,6-beta-glucan synthase (16GS)
   UDP-glucose → H+ + UDP + 1,6-beta-D-Glucan  (cytosol)
   Genes: OGAPODRAFT_15039 or OGAPODRAFT_15046

7. glucan 1,4-alpha-glucosidase, vacuole (GLCGSDv)
   H2O + Glycogen → D-Glucose  (vacuole)
   Genes: OGAPODRAFT_98329

8. 2-deoxyglucose-6-phosphatase (2DOXG6PP), EC 3.1.3.68
   H2O + 2-Deoxy-D-glucose 6-phosphate → Phosphate + 2-Deoxy-D-glucose  (cytosol)
   Genes: OGAPODRAFT_91928

9. aldehyde dehydrogenase (acetaldehyde, NAD) (ALDD2x), EC 1.2.1.3
   H2O + NAD+ + Acetaldehyde → 2 H+ + NADH + Acetate  (cytosol)
   Genes: OGAPODRAFT_92047

10. alkaline phosphatase (ALKP), EC 3.1.3.1
   H2O + Dihydroxyacetone phosphate → Phosphate + Dihydroxyacetone  (cytosol)
   Genes: OGAPODRAFT_99184

11. Cytidine hydrolase (CYTDH), EC 3.2.2.8
   H2O + Cytidine → Cytosine + D-Ribose  (cytosol)

12. ribokinase (RBK), EC 2.7.1.15
   ATP + D-Ribose → ADP + H+ + alpha-D-Ribose 5-phosphate  (cytosol)
   Genes: OGAPODRAFT_16034

13. phosphopentomutase (PPM), EC 5.4.2.2
   alpha-D-Ribose 1-phosphate ⇌ alpha-D-Ribose 5-phosphate  (cytosol)
   Genes: OGAPODRAFT_102034

14. gluconokinase (GNK), EC 2.7.1.12
   ATP + D-gluconate → ADP + H+ + 6-Phospho-D-gluconate  (cytosol)
   Genes: OGAPODRAFT_93227

15. 2-methylcitrate dehydratase (MCITD), EC 4.2.1.79
   2-Methylcitrate → H2O + (Z)-But-2-ene-1,2,3-tricarboxylate  (mitochondrion)

16. sorbitol-6-phosphate dehydrogenase (SBTPD), EC 1.1.1.140
   NAD+ + D-Sorbitol 6-phosphate ⇌ H+ + NADH + D-Fructose 6-phosphate  (cytosol)
   Genes: OGAPODRAFT_23093

17. mannose-6-phosphate isomerase (MAN6PI), EC 5.3.1.8
   D-Mannose 6-phosphate ⇌ D-Fructose 6-phosphate  (cytosol)
   Genes: OGAPODRAFT_89623

18. L-Lactate dehydrogenase, mitochondrial (L_LACDm), EC 1.1.2.3
   L-Lactate + 2 Ferricytochrome c → 2 H+ + 2 Ferrocytochrome C + Pyruvate  (mitochondrion)
   Genes: OGAPODRAFT_96740 or OGAPODRAFT_91005

19. 1,3-beta-glucan synthase (13GS), EC 2.4.1.34
   UDP-glucose → H+ + UDP + 1,3-beta-D-Glucan  (cytosol)
   Genes: OGAPODRAFT_75503 and OGAPODRAFT_85337 or OGAPODRAFT_93573 and OGAPODRAFT_85337 or OGAPODRAFT_15687 and OGAPODRAFT_85337 or OGAPODRAFT_15815 or OGAPODRAFT_97023

20. glycogen synthase (UDPGlc) (GLCS2), EC 2.4.1.11
   UDP-glucose → H+ + UDP + Glycogen  (cytosol)
   Genes: OGAPODRAFT_17433 or OGAPODRAFT_101503

21. glucan 1,4-alpha-glucosidase (GLCGSD), EC 3.2.1.33
   H2O + Glycogen → D-Glucose  (cytosol)
   Genes: OGAPODRAFT_98329 or OGAPODRAFT_88763

22. hexokinase (D-mannose:ATP) (HEX4), EC 2.7.1.1
   ATP + D-Mannose → ADP + H+ + D-Mannose 6-phosphate  (cytosol)
   Genes: OGAPODRAFT_99403 or OGAPODRAFT_75844 or OGAPODRAFT_51058

23. phosphomannomutase (PMANM), EC 5.4.2.8
   D-Mannose 1-phosphate ⇌ D-Mannose 6-phosphate  (cytosol)
   Genes: OGAPODRAFT_90468

24. hexokinase (D-fructose:ATP) (HEX7), EC 2.7.1.1
   ATP + D-Fructose → ADP + H+ + D-Fructose 6-phosphate  (cytosol)
   Genes: OGAPODRAFT_99403 or OGAPODRAFT_75844 or OGAPODRAFT_51058

25. phosphoglucomutase (PGMT), EC 5.4.2.2
   alpha-D-Glucose 1-phosphate ⇌ alpha-D-Glucose 6-phosphate  (cytosol)
   Genes: OGAPODRAFT_102034 or OGAPODRAFT_75847

26. alpha,alpha-trehalose-phosphate synthase (UDP-forming) (TRE6PS), EC 2.4.1.15
   UDP-glucose + alpha-D-Glucose 6-phosphate → H+ + UDP + alpha,alpha'-Trehalose 6-phosphate  (cytosol)
   Genes: OGAPODRAFT_16607 and OGAPODRAFT_15790 and OGAPODRAFT_16492

27. trehalose-phosphatase (TRE6PP), EC 3.1.3.12
   H2O + alpha,alpha'-Trehalose 6-phosphate → Phosphate + Trehalose  (cytosol)
   Genes: OGAPODRAFT_16607 and OGAPODRAFT_15790 and OGAPODRAFT_16492

28. alpha,alpha-trehalase (TREH), EC 3.2.1.28
   H2O + Trehalose → 2 D-Glucose  (cytosol)
   Genes: OGAPODRAFT_82307

29. Taurine dioxygenase (TAUDO), EC 1.14.11.17
   Oxygen + 2-Oxoglutarate + Taurine → H+ + CO2 + Aminoacetaldehyde + Succinate + Sulfite  (cytosol)
   Genes: OGAPODRAFT_94540 or OGAPODRAFT_94540

30. xylulokinase (XYLK), EC 2.7.1.17
   ATP + D-Xylulose → ADP + H+ + D-Xylulose 5-phosphate  (cytosol)
   Genes: OGAPODRAFT_15514

31. D-lactate dehydrogenase, cytosolic/mitochondrial (D_LACDcm), EC 1.1.2.3
   2 Ferricytochrome c [mitochondrion] + D-Lactate [cytosol] → 2 H+ [cytosol] + Pyruvate [cytosol] + 2 Ferrocytochrome C [mitochondrion]
   Genes: OGAPODRAFT_17558 or OGAPODRAFT_83364 or OGAPODRAFT_83364 or OGAPODRAFT_91005 or OGAPODRAFT_96740

32. Ribulose 5-phosphatase (RU5PP), EC 3.1.3.23
   H2O + D-Ribulose 5-phosphate → Phosphate + D-ribulose  (cytosol)

33. 1,4-alpha-glucan branching enzyme (GBEZ), EC 2.4.1.18
   1,4-alpha-D-Glucosyl (= Amylose) → H2O + Glycogen  (cytosol)
   Genes: OGAPODRAFT_94107 Closed in the default model.

34. Allose kinase (ALLK), EC 2.7.1.55
   ATP + b-D-Allose → ADP + D-Allose-6-phosphate  (cytosol) Closed in the default model.

35. alcohol dehydrogenase (glycerol) (ALCD19), EC 1.1.1.21
   Glycerol + NAD+ ⇌ H+ + NADH + D-Glyceraldehyde  (cytosol)

36. glycerol-3-phosphatase (G3PT), EC 3.1.3.21
   H2O + Glycerol 3-phosphate → Phosphate + Glycerol  (cytosol)
   Genes: OGAPODRAFT_91928

37. glycerol kinase (GLYK), EC 2.7.1.30
   ATP + Glycerol → ADP + H+ + Glycerol 3-phosphate  (cytosol)
   Genes: OGAPODRAFT_16528

Genes: OGAPODRAFT_23093, OGAPODRAFT_50694, OGAPODRAFT_16764, OGAPODRAFT_16034, OGAPODRAFT_15722, OGAPODRAFT_16992, OGAPODRAFT_99052, OGAPODRAFT_15039, OGAPODRAFT_15046, OGAPODRAFT_98329, OGAPODRAFT_91928, OGAPODRAFT_92047, OGAPODRAFT_99184, OGAPODRAFT_93227, OGAPODRAFT_96740, OGAPODRAFT_91005, OGAPODRAFT_75503, OGAPODRAFT_85337, OGAPODRAFT_93573, OGAPODRAFT_15687, OGAPODRAFT_15815, OGAPODRAFT_97023, OGAPODRAFT_88763, OGAPODRAFT_17433, OGAPODRAFT_101503, OGAPODRAFT_16528, OGAPODRAFT_99403, OGAPODRAFT_75844, OGAPODRAFT_51058, OGAPODRAFT_89623, OGAPODRAFT_102034, OGAPODRAFT_75847, OGAPODRAFT_90468, OGAPODRAFT_94540, OGAPODRAFT_16607, OGAPODRAFT_15790, OGAPODRAFT_16492, OGAPODRAFT_82307, OGAPODRAFT_15514, OGAPODRAFT_17558, OGAPODRAFT_83364, OGAPODRAFT_94107